Cardiolipin Biosynthesis CL(18:1(9Z)/16:0/16:0/22:5(7Z,10Z,13Z,16Z,19Z)) (SMP0651947)

Organism: Rattus norvegicus
Category: Metabolite Pathway / Metabolic
Propagated by homology from SMP0214066

Description:
Cardiolipin (CL) is an important component of the inner mitochondrial membrane where it constitutes about 20% of the total lipid composition. It is essential for the optimal function of numerous enzymes that are involved in mitochondrial energy metabolism (Wikipedia). Cardiolipin biosynthesis occurs mainly in the mitochondria, but there also exists an alternative synthesis route for CDP-diacylglycerol that takes place in the endoplasmic reticulum. This second route may supplement this pathway. All membrane-localized enzymes are coloured dark green in the image. First, dihydroxyacetone phosphate (or glycerone phosphate) from glycolysis is used by the cytosolic enzyme glycerol-3-phosphate dehydrogenase [NAD(+)] to synthesize sn-glycerol 3-phosphate. Second, the mitochondrial outer membrane enzyme glycerol-3-phosphate acyltransferase esterifies an acyl-group to the sn-1 position of sn-glycerol 3-phosphate to form 1-acyl-sn-glycerol 3-phosphate (lysophosphatidic acid or LPA). Third, the enzyme 1-acyl-sn-glycerol-3-phosphate acyltransferase converts LPA into phosphatidic acid (PA or 1,2-diacyl-sn-glycerol 3-phosphate) by esterifying an acyl-group to the sn-2 position of the glycerol backbone. PA is then transferred to the inner mitochondrial membrane to continue cardiolipin synthesis. Fourth, magnesium-dependent phosphatidate cytidylyltransferase catalyzes the conversion of PA into CDP-diacylglycerol. Fifth, CDP-diacylglycerol--glycerol-3-phosphate 3-phosphatidyltransferase synthesizes phosphatidylglycerophosphate (PGP). Sixth, phosphatidylglycerophosphatase and protein-tyrosine phosphatase dephosphorylates PGP to form phosphatidylglycerol (PG). Last, cardiolipin synthase catalyzes the synthesis of cardiolipin by transferring a phosphatidyl group from a second CDP-diacylglycerol to PG. It requires a divalent metal cation cofactor.

References:
PMID 15057822, PMID 22673903, PMID 15489334, PMID 15632090